KBase model GCF_000178955.2: Galactose metabolism
Organism: Granulicella mallensis MP5ACTX8
8 reactions and 18 genes.
The model file names no subsystems; reactions are grouped by the subsystem or pathway that their identifiers have in BiGG, VMH, KEGG or MetaCyc, so a group may be only a fragment of its pathway.

1. UDPglucose 4-epimerase, EC 5.1.3.2
   UDP-glucose <-> UDP-galactose  (cytosol)
   Genes: ACIX8_RS01260 and ACIX8_RS14675 and ACIX8_RS13015 and ACIX8_RS17445 and ACIX8_RS22090 and ACIX8_RS04855 and ACIX8_RS23350 and ACIX8_RS07455 and ACIX8_RS06680

2. UTP:alpha-D-galactose-1-phosphate uridylyltransferase, EC 2.7.7.10
   UTP + D-Galactose 1-phosphate <-> PPi + UDP-galactose  (cytosol)
   Genes: ACIX8_RS14670

3. D-tagatose 1,6-bisphosphate D-glyceraldehyde-3-phosphate-lyase (glycerone-phosphate-forming), EC 4.1.2.40
   D-Tagatose 1,6-biphosphate <-> Glycerone-phosphate + Glyceraldehyde3-phosphate  (cytosol)
   Genes: ACIX8_RS03480

4. a-galactosidase (stachyose), EC 3.2.1.22
   H2O + Stachyose -> Galactose + Melitose  (cytosol)
   Genes: ACIX8_RS04735 and ACIX8_RS04420 and ACIX8_RS04410 and ACIX8_RS13400 and ACIX8_RS04225

5. melibiose galactohydrolase, EC 3.2.1.22
   H2O + Melibiose <-> D-Glucose + Galactose  (cytosol)
   Genes: ACIX8_RS04735 and ACIX8_RS04420 and ACIX8_RS04410 and ACIX8_RS13400 and ACIX8_RS04225

6. ATP:D-galactose 1-phosphotransferase, EC 2.7.1.6
   ATP + Galactose <-> ADP + H+ + D-Galactose 1-phosphate  (cytosol)
   Genes: ACIX8_RS14665 and ACIX8_RS07965

7. Raffinose galactohydrolase, EC 3.2.1.22
   H2O + Melitose -> Sucrose + Galactose  (cytosol)
   Genes: ACIX8_RS04735 and ACIX8_RS04420 and ACIX8_RS04410 and ACIX8_RS13400 and ACIX8_RS04225

8. rxn03838, EC 3.2.1.22
   H2O + Manninotriose -> Galactose + Melibiose  (cytosol)
   Genes: ACIX8_RS04735 and ACIX8_RS04420 and ACIX8_RS04410 and ACIX8_RS13400 and ACIX8_RS04225